Pathway: Acarbose and validamycin biosynthesis - Xylella fastidiosa subsp. fastidiosa GB514
KEGG pathway xff00525
Organism: Xylella fastidiosa subsp. fastidiosa GB514 (Prokaryotes > Bacteria > other Gammaproteobacteria > Xylella)
Genes are placed on KEGG's reference pathway by orthology. The organism may not use every step.
Class: Metabolism > Biosynthesis of other secondary metabolites

Reactions
  D-Glucose 1-phosphate => dTDP-glucose. dTTP + D-Glucose 1-phosphate <=> Diphosphate + dTDP-glucose (R02328, EC 2.7.7.24). Catalysed by glucose-1-phosphate thymidylyltransferase: XFLM_06345.
  dTDP-glucose => dTDP-4-oxo-6-deoxy-D-glucose. dTDP-glucose <=> dTDP-4-oxo-6-deoxy-D-glucose + H2O (R06513, EC 4.2.1.46). Catalysed by dTDP-glucose 4,6-dehydratase: XFLM_06340.
